One subsystem of GCA_013304445.1 (dienerlab/2026_strain_course), a genome-scale metabolic model of an organism or community that the file does not name: 16 reactions and 5 genes.

1. Adenosine:phosphate alpha-D-ribosyltransferase, EC 2.4.2.1
   Phosphate + Adenosine ⇌ Adenine + Ribose 1-phosphate  (cytosol)
   Genes: JAAITA010000012_1_45

2. Deoxyadenosine:orthophosphate ribosyltransferase, EC 2.4.2.1
   Phosphate + Deoxyadenosine ⇌ Adenine + deoxyribose-1-phosphate  (cytosol)
   Genes: JAAITA010000012_1_45

3. Deoxyguanosine:orthophosphate ribosyltransferase, EC 2.4.2.1
   Phosphate + Deoxyguanosine ⇌ Guanine + deoxyribose-1-phosphate  (cytosol)
   Genes: JAAITA010000012_1_45

4. guanosine:phosphate alpha-D-ribosyltransferase, EC 2.4.2.1
   Phosphate + Guanosine ⇌ Ribose 1-phosphate + Guanine  (cytosol)
   Genes: JAAITA010000012_1_45

5. inosine:phosphate alpha-D-ribosyltransferase, EC 2.4.2.1
   Phosphate + Inosine ⇌ Ribose 1-phosphate + HYXN  (cytosol)
   Genes: JAAITA010000012_1_45

6. Deoxyinosine:orthophosphate ribosyltransferase, EC 2.4.2.1
   Phosphate + Deoxyinosine ⇌ HYXN + deoxyribose-1-phosphate  (cytosol)
   Genes: JAAITA010000012_1_45

7. deoxyuridine:orthophosphate 2-deoxy-D-ribosyltransferase, EC 2.4.2.1
   Phosphate + Deoxyuridine ⇌ Uracil + deoxyribose-1-phosphate  (cytosol)
   Genes: JAAITA010000012_1_45

8. purine-nucleoside:phosphate ribosyltransferase, EC 2.4.2.1
   Phosphate + Nebularine ⇌ Ribose 1-phosphate + Purine  (cytosol)
   Genes: JAAITA010000012_1_45

9. 1,2-Ethanediol:NAD+ oxidoreductase, EC 1.1.1.77
   NAD + 1,2-Ethanediol ⇌ H+ + NADH + Glycolaldehyde  (cytosol)
   Genes: JAAITA010000003_1_87 or JAAITA010000025_1_12

10. Propane-1,2-diol:NAD+ oxidoreductase, EC 1.1.1.77
   NAD + 1,2-Propanediol ⇌ H+ + NADH + L-Lactaldehyde  (cytosol)
   Genes: JAAITA010000003_1_87 or JAAITA010000025_1_12

11. (S)-Propane-1,2-diol:NAD+ oxidoreductase, EC 1.1.1.77
   NAD + (2S)-propane-1,2-diol ⇌ H+ + NADH + L-Lactaldehyde  (cytosol)
   Genes: JAAITA010000003_1_87 or JAAITA010000025_1_12

12. N-Ribosylnicotinamide:orthophosphate ribosyltransferase, EC 2.4.2.1
   Phosphate + N-Ribosylnicotinamide → H+ + Ribose 1-phosphate + Nicotinamide  (cytosol)
   Genes: JAAITA010000012_1_45

13. Nicotinate D-ribonucleoside:orthophosphate ribosyltransferase, EC 2.4.2.1
   Phosphate + Nicotinate D-ribonucleoside → H+ + Ribose 1-phosphate + Niacin  (cytosol)
   Genes: JAAITA010000012_1_45

14. Xanthosine:orthophosphate ribosyltransferase, EC 2.4.2.1
   Phosphate + Xanthosine → Ribose 1-phosphate + XAN  (cytosol)
   Genes: JAAITA010000012_1_45

15. (R)-Propane-1,2-diol:NAD+ oxidoreductase, EC 1.1.1.77
   NAD + (R)-1,2-Propanediol ⇌ H+ + NADH + D-Lactaldehyde  (cytosol)
   Genes: JAAITA010000003_1_87 or JAAITA010000025_1_12

16. ribose 1,5-bisphosphate isomerase, EC 5.3.1.29
   Ribose 1,5-bisphosphate ⇌ 2 H+ + D-Ribulose 1,5-bisphosphate  (cytosol)
   Genes: JAAITA010000008_1_86 or JAAITA010000031_1_8

Subsystem: PWY-8440